One subsystem of curated_model_2017_09_19_15:14:12 (gulermalaria/iPfal17_curation), a genome-scale metabolic model of an organism or community that the file does not name: 3 reactions and 5 genes.
The model file names no subsystems; reactions are grouped by the subsystem or pathway that their identifiers have in BiGG, VMH, KEGG or MetaCyc, so a group may be only a fragment of its pathway.

1. D-Lactaldehyde:NAD+ 1-oxidoreductase, EC 1.1.1.78, 1.1.1.79
   H + Methylglyoxal + Nicotinamide adenine dinucleotide phosphate reduced <=> D_Lactaldehyde + NADP+  (cytoplasm)
   Genes: MAL13P1_324

2. hydroxyacylglutathione hydrolase, EC 3.1.2.6
   H2O + R S Lactoylglutathione => Reduced_glutathione + H + D_Lactate  (cytoplasm)
   Genes: PFD0311w or PFL0285w

3. lactoylglutathione lyase, EC 4.4.1.5
   Reduced_glutathione + Methylglyoxal => R S Lactoylglutathione  (cytoplasm)
   Genes: PF11_0145 or PFF0230c

Subsystem: Methylglyoxal Metabolism